Organism: Bos taurus
Category: Metabolic

Description:
A triglyceride (TG, triacylglycerol, TAG, or triacylglyceride) is an ester derived from glycerol and three fatty acids. Triglycerides are the main constituents of body fat in humans and other animals, as well as vegetable fat. They are also present in the blood to enable the bidirectional transference of adipose fat and blood glucose from the liver, and are a major component of human skin oils (Wikipedia). De novo biosynthesis of triglycerides is also known as the phosphatidic acid pathway, and it is mainly associated with the liver and adipose tissue. All membrane-localized enzymes are coloured dark green in the image. First, dihydroxyacetone phosphate (or glycerone phosphate) from glycolysis is used by the cytosolic enzyme glycerol-3-phosphate dehydrogenase [NAD(+)] to synthesize sn-glycerol 3-phosphate. Second, the mitochondrial outer membrane enzyme glycerol-3-phosphate acyltransferase esterifies an acyl-group to the sn-1 position of sn-glycerol 3-phosphate to form 1-acyl-sn-glycerol 3-phosphate (lysophosphatidic acid or LPA). The next three steps are localized to the endoplasmic reticulum membrane. The enzyme 1-acyl-sn-glycerol-3-phosphate acyltransferase converts LPA into phosphatidic acid (1,2-diacyl-sn-glycerol 3-phosphate) by esterifying an acyl-group to the sn-2 position of the glycerol backbone. Next, magnesium-dependent phosphatidate phosphatase catalyzes the conversion of phosphatidic acid into diacylglycerol. Last, the enzyme diacylglycerol O-acyltransferase synthesizes triacylglycerol from diacylglycerol and a fatty acyl-CoA.

Reactions:
1. NADH + Dihydroxyacetone phosphate + Hydrogen Ion => NAD + Glycerol 3-phosphate; catalysed by Glycerol-3-phosphate dehydrogenase [NAD(+)], cytoplasmic (GPD1)
2. Isononadecanoyl-CoA + Glycerol 3-phosphate => Coenzyme A + LPA(i-19:0/0:0); catalysed by Dihydroxyacetone phosphate acyltransferase (GNPAT)
3. Transport: LPA(i-19:0/0:0) [Mitochondrial Outer Membrane] => LPA(i-19:0/0:0) [Endoplasmic Reticulum Membrane]
4. Isotetracosanoyl-CoA + LPA(i-19:0/0:0) => Coenzyme A + PA(i-19:0/i-24:0); catalysed by 1-acyl-sn-glycerol-3-phosphate acyltransferase alpha (AGPAT1)
5. Water + PA(i-19:0/i-24:0) => DG(i-19:0/i-24:0/0:0) + Phosphate; catalysed by Lipin 1 (LPIN1)
6. DG(i-19:0/i-24:0/0:0) + Tridecanoyl-CoA => Coenzyme A + TG(i-19:0/i-24:0/13:0); catalysed by Diacylglycerol O-acyltransferase 1 (DGAT1)

Linked pathways:
Glycolysis via Dihydroxyacetone phosphate

Proteins:
Glycerol-3-phosphate dehydrogenase [NAD(+)], cytoplasmic (GPD1, Q5EA88); Dihydroxyacetone phosphate acyltransferase (GNPAT, A4IF87); Lipin 1 (LPIN1, E1BPE8); Diacylglycerol O-acyltransferase 1 (DGAT1, Q8MK44); 1-acyl-sn-glycerol-3-phosphate acyltransferase alpha (AGPAT1, Q95JH2)

Metabolites:
Coenzyme A; DG(i-19:0/i-24:0/0:0); Dihydroxyacetone phosphate; Glycerol 3-phosphate; Hydrogen Ion; Isononadecanoyl-CoA; Isotetracosanoyl-CoA; LPA(i-19:0/0:0); NAD; NADH; PA(i-19:0/i-24:0); Phosphate; TG(i-19:0/i-24:0/13:0); Tridecanoyl-CoA; Water

Pathway: De Novo Triacylglycerol Biosynthesis TG(i-19:0/i-24:0/13:0) (SMP0110992, PW112035)